One subsystem of AGORA2 Paeniclostridium sordellii 8483, a genome-scale metabolic model of Paeniclostridium sordellii 8483, version 2.01: 7 reactions and 5 genes.
Reactions are grouped by the subsystem they have in other AGORA2 strains.

reaction | equation | compartment | EC | gene rule | PMID
Glycolate oxidase | glycolate + O2 → glyoxylate + Hydrogen peroxide | cytoplasm | 1.1.3.15 | unknown gene and Paeniclostridium_sordellii_8483__.RAST.CDS.1837 | -
Glyoxylate Oxidase | glyoxylate + H2O + NAD+ → 2 H+ + NADH + oxalate(2-) | cytoplasm | - | Paeniclostridium_sordellii_8483__.RAST.CDS.1472 | -
Glycolate oxidase | glycolate + Ubiquinone-8 → glyoxylate + Ubiquinol-8 | cytoplasm | 1.1.3.15 | Paeniclostridium_sordellii_8483__.RAST.CDS.1837 and unknown genes | -
Glycolate oxidase | glycolate + Menaquinone 8 → glyoxylate + Menaquinol 8 | cytoplasm | 1.1.3.15 | unknown gene and Paeniclostridium_sordellii_8483__.RAST.CDS.1837 and unknown gene | -
Glycolate oxidase | 2-Demethylmenaquinone 8 + glycolate → 2-Demethylmenaquinol 8 + glyoxylate | cytoplasm | 1.1.3.15 | unknown genes and Paeniclostridium_sordellii_8483__.RAST.CDS.1837 | -
lacaldehyde reductase (S-propane-1,2-diol forming) | H+ + (S)-lactaldehyde + NADH ⇌ (S)-propane-1,2-diol + NAD+ | cytoplasm | 1.1.1.77 | Paeniclostridium_sordellii_8483__.RAST.CDS.867 | -
L(+)-tartrate dehydratase | L-tartrate → H2O + Oxaloacetate | cytoplasm | 4.2.1.32 | Paeniclostridium_sordellii_8483__.RAST.CDS.779 or Paeniclostridium_sordellii_8483__.RAST.CDS.778 | -

Subsystem: Glyoxylate and dicarboxylate metabolism